Path2Models BMID000000140981: Propanoate metabolism
Organism: Nautilia profundicola (strain ATCC BAA-1463 / DSM 18972 / AmH)
8 reactions and 13 genes.
The model assigns no subsystems; reactions are grouped by the KEGG pathway of their KEGG reaction, so a group may be only a fragment of its pathway. Arrows are two-way because the pipeline did not curate directions.

1. Acetyl-CoA:carbon-dioxide ligase (ADP-forming) (MNXR358_i), EC 6.4.1.2
   H(+) + malonyl-CoA(5-) + ADP + phosphate <-> acetyl-CoA(4-) + ATP + bicarbonate  (intracellular)
   Genes: NAMH_0051 or NAMH_0057 or NAMH_0059 or NAMH_0295

2. (2S,3R)-3-Hydroxybutane-1,2,3-tricarboxylate hydro-lyase (MNXR3548_i), EC 4.2.1.99
   (2S,3R)-3-hydroxybutane-1,2,3-tricarboxylate <-> (Z)-but-2-ene-1,2,3-tricarboxylate + H2O  (intracellular)
   Genes: NAMH_1591

3. Propionyladenylate:CoA propionyltransferase (MNXR5630_i), EC 6.2.1.1, 6.2.1.17
   H(+) + AMP + propionyl-CoA(4-) <-> CoA + propanoyl-AMP(1-)  (intracellular)
   Genes: NAMH_1011

4. ATP:propanoate adenylyltransferase (MNXR5887_i), EC 2.8.3.1, 6.2.1.1, 6.2.1.17
   H(+) + ATP + propionate <-> diphosphate(3-) + propanoyl-AMP(1-)  (intracellular)
   Genes: NAMH_1011

5. 2-oxobutanoate:ferredoxin 2-oxidoreductase (CoA-propanoylating) (MNXR6978_i), EC 1.2.7.1, 1.2.7.2
   2 H(+) + CO(2) + 2 reduced ferredoxin + propionyl-CoA(4-) <-> CoA + 2-oxobutanoate + 2 oxidized ferredoxin  (intracellular)
   Genes: NAMH_0240 or NAMH_0241 or NAMH_0242 or NAMH_0243

6. Propane-1,3-diol:NAD+ 1-oxidoreductase (MNXR15038_i), EC 1.1.1.1, 1.1.1.202
   H(+) + NADH(2-) + propanal <-> propan-1-ol + NAD(+)  (intracellular)
   Genes: MetaCyc_GH7N_720_MONOMER

7. Succinate:CoA ligase (ADP-forming) (MNXR4958_i), EC 6.2.1.4, 6.2.1.5
   ADP + phosphate + succinyl-CoA(5-) <-> CoA + succinate(2-) + ATP  (intracellular)
   Genes: NAMH_1230 or NAMH_1231

8. Succinate:CoA ligase (GDP-forming) (MNXR55927_i), EC 6.2.1.4
   H(+) + CoA + succinate(2-) + GTP <-> GDP(2-) + phosphate + succinyl-CoA(5-)  (intracellular)
   Genes: NAMH_1230 or NAMH_1231